L-serine biosynthesis I in Pseudomonas mandelii
Subsystem of Pseudomonas_mandelii (AuReMe/HoloInteract), a genome-scale metabolic model of Pseudomonas mandelii. It holds 3 reactions and 4 genes.

reaction | equation | compartment | EC | gene rule | PMID
PGLYCDEHYDROG-RXN: phosphoglycerate dehydrogenase | 3-phospho-D-glycerate + NAD+ <=> H+ + 3-phosphooxypyruvate + NADH | cytosol | - | K3369_RS30055 | -
PSERTRANSAM-RXN: 3-phosphoserine/phosphohydroxythreonine transaminase | O-phospho-L-serine + 2-oxoglutarate <=> L-glutamate + 3-phosphooxypyruvate | cytosol | - | K3369_RS09345 | -
RXN0-5114: bifunctional phosphoserine phosphatase/homoserine phosphotransferase ThrH | O-phospho-L-serine + H2O => L-serine + phosphate | cytosol | - | (K3369_RS21915) or (K3369_RS03470) | -

Genes: K3369_RS30055, K3369_RS09345, K3369_RS21915, K3369_RS03470